One carbon pool by folate in Clostridioides difficile M120
Subsystem of 699035.5 (emmamglass/PATHGENN), a genome-scale metabolic model of Clostridioides difficile M120. It holds 17 reactions and 13 genes.
The model file names no subsystems; reactions are grouped by the subsystem or pathway that their identifiers have in BiGG, VMH, KEGG or MetaCyc, so a group may be only a fragment of its pathway.
Gene identifiers with a prefix, such as dsl:Dacsa_3563, appear to be sequence matches in KEGG and can belong to other species.

reaction | equation | compartment | EC | gene rule | PMID
rxn24149_c: RXN-6321 | 5-Formyltetrahydrofolate + H+ → 5-10-Methenyltetrahydrofolate + H2O | cytosol | 2.1.2.10 | dsl:Dacsa_3563 | -
rxn35246_c: Methenyltetrahydrofolate Cyclohydrolase | H+ + 10-Formyltetrahydrofolate ⇌ H2O + 5-10-Methenyltetrahydrofolate | cytosol | 3.5.4.9 | pdc:CDIF630_00836 | -
rxn32777_c: Methylenetetrahydrofolate Dehydrogenase (Nadp+) | NADPH + 5-10-Methenyltetrahydrofolate ⇌ NADP + 5-10-Methylenetetrahydrofolate | cytosol | 1.5.1.5 | pdc:CDIF630_00836 | -
rxn35346_c: 5-Methyltetrahydrofolate:Nad+ Oxidoreductase | NADH + H+ + 5-10-Methylenetetrahydrofolate ⇌ NAD + 5-Methyltetrahydrofolate | cytosol | 1.5.1.20 | tid:Thein_1161 or pdc:CDIF630_00838 | -
rxn31870_c: 5,10-methylenetetrahydrofolate reductase (FADH)-(NADP) | NADPH + H+ + 5-10-Methylenetetrahydrofolate ⇌ NADP + 5-Methyltetrahydrofolate | cytosol | 1.5.1.20 | tid:Thein_1161 or pdc:CDIF630_00838 | -
rxn35343_c: N2-Formyl-N1-(5-phospho-D-ribosyl)glycinamide formyltransferase | 2 H+ + Tetrahydrofolate + N-Formyl-GAR ⇌ H2O + 5-10-Methenyltetrahydrofolate + GAR | cytosol | 2.1.2.2 | cdf:CD630_02220 | -
rxn01654_c: 5-Formiminotetrahydrofolate ammonia-lyase (cyclizing) | 5-Formiminotetrahydrofolate + 2 H+ ⇌ NH3 + 5-10-Methenyltetrahydrofolate | cytosol | 4.3.1.4 | ttr:Tter_0694 | -
rxn02283_c: 5-Formyltetrahydrofolate:L-glutamate N-formiminotransferase | L-Glutamate + 5-Formyltetrahydrofolate → N-Formyl-L-glutamate + H+ + Tetrahydrofolate | cytosol | 2.1.2.5 | ttr:Tter_0694 | -
rxn30128_c: 10-Formyltetrahydrofolate:L-methionyl-tRNA N-formyltransferase | 10-Formyltetrahydrofolate + L-Methionyl-tRNA ⇌ N-Formylmethionyl-tRNA + H+ + Tetrahydrofolate | cytosol | 2.1.2.9 | srb:P148_SR1C001G0826 or cdf:CD630_25840 or tmr:Tmar_0918 | -
rxn12649_c: 5,6,7,8-Tetrahydrofolate:Nadp+ Oxidoreductase | Folate + 2 NADPH + 2 H+ ⇌ 2 NADP + Tetrahydrofolate | cytosol | 1.5.1.3 | magq:MGMAQ_1565 or dat:HRM2_08780 | -
rxn30104_c: 5,6,7,8-tetrahydrofolate:NADP+ oxidoreductase | NADP + Tetrahydrofolate ⇌ NADPH + H+ + Dihydrofolate | cytosol | 1.5.1.3 | magq:MGMAQ_1565 or dat:HRM2_08780 | -
rxn01601_c: Dihydrofolate:NAD+ oxidoreductase | Dihydrofolate + NAD ⇌ NADH + H+ + Folate | cytosol | 1.5.1.3 | magq:MGMAQ_1565 or dat:HRM2_08780 | -
rxn14120_c: 5,6,7,8-Tetrahydrofolate:NAD+ oxidoreductase | 2 NAD + Tetrahydrofolate ⇌ 2 NADH + 2 H+ + Folate | cytosol | 1.5.1.3 | magq:MGMAQ_1565 or dat:HRM2_08780 | -
rxn01602_c: Dihydrofolate:NADP+ oxidoreductase | NADP + Dihydrofolate ⇌ NADPH + H+ + Folate | cytosol | 1.5.1.3 | magq:MGMAQ_1565 or dat:HRM2_08780 | -
rxn32434_c: 5,6,7,8-Tetrahydrofolate:NAD+ oxidoreductase | NADH + H+ + Dihydrofolate ⇌ NAD + Tetrahydrofolate | cytosol | 1.5.1.3 | magq:MGMAQ_1565 or dat:HRM2_08780 | -
rxn31923_c: Formate--Tetrahydrofolate Ligase | ATP + Formate + Tetrahydrofolate ⇌ ADP + Phosphate + 10-Formyltetrahydrofolate | cytosol | 6.3.4.3 | cdf:CD630_07180 | -
rxn32228_c: 5-Formyltetrahydrofolate Cyclo-Ligase | ATP + 5-Formyltetrahydrofolate → ADP + Phosphate + 5-10-Methenyltetrahydrofolate | cytosol | 6.3.3.2 | cdc:CD196_3246 | -

Genes: dsl:Dacsa_3563, srb:P148_SR1C001G0826, cdf:CD630_25840, tmr:Tmar_0918, magq:MGMAQ_1565, dat:HRM2_08780, pdc:CDIF630_00836, cdf:CD630_07180, cdf:CD630_02220, ttr:Tter_0694, cdc:CD196_3246, tid:Thein_1161, pdc:CDIF630_00838